One subsystem of ppunew (SystemsBioinformatics/pub-data), a genome-scale metabolic model of Pseudomonas putida KT2440: 4 reactions and 6 genes.
The model file names no subsystems; reactions are grouped by the subsystem or pathway that their identifiers have in BiGG, VMH, KEGG or MetaCyc, so a group may be only a fragment of its pathway.

- (R)-Lactate + NAD+ <-> Pyruvate + H+ + NADH in the cytosol. (R)-Lactate:NAD+ oxidoreductase, encoded by PP1649 [PP_1649].
- (R)-S-Lactoylglutathione <-> Glutathione + Methylglyoxal in the cytosol. (R)-S-Lactoylglutathione methylglyoxal-lyase (isomerizing), encoded by PP3766 [PP_3766].
- 2 Ferricytochrome c + (S)-Lactate -> Pyruvate + 2 Ferrocytochrome c + 2 H+ in the cytosol. (S)-Lactate:ferricytochrome-c 2-oxidoreductase, encoded by PP4736 [PP_4736].
- (S)-Malate + FAD -> Oxaloacetate + FADH2 in the cytosol. (S)-Malate:(acceptor) oxidoreductase, encoded by (PP1251 [PP_1251]) or (PP0751 [PP_0751]) or (PP2925 [PP_2925]).

Subsystem: Pyruvate metabolism